anandamide biosynthesis I in an organism or community that the file does not name
Subsystem of filtered-Reactions.tbl (DriesClose/Validation-PaRMMoSaHN), a genome-scale metabolic model of an organism or community that the file does not name. It holds 4 reactions and 1 gene.

1. CDP-choline:1,2-diacyl-sn-glycerol cholinephosphotransferase (rxn05971_c0), EC 2.7.8.2, 2.7.8.16
   CDPcholine + 1,2-Diacyl-sn-glycerol → H+ + CMP + Lecithin  (cytosol)
   Genes: HFBJIN_07560

2. CDP-choline:1-alkyl-2-acetylglycerol cholinephosphotransferase (rxn06652_c0), EC 2.7.8.2, 2.7.8.16
   CDPcholine + 1-Alkyl-2-acetyl-sn-glycerol ⇌ H+ + CMP + 2-Acetyl-1-alkyl-sn-glycero-3-phosphocholine  (cytosol)
   Genes: HFBJIN_07560

3. CMP-N-trimethyl-2-aminoethylphosphonate:1,2-diacylglycerol cholinephosphotransferase (rxn06812_c0), EC 2.7.8.2, 2.7.8.16
   1,2-Diacyl-sn-glycerol + CMP-2-trimethylaminoethylphosphonate ⇌ H+ + CMP + Diacylglyceryl-2-trimethylaminoethylphosphonate  (cytosol)
   Genes: HFBJIN_07560

4. rxn07266 (rxn07266_c0), EC 2.7.8.2, 2.7.8.16
   CDPcholine + 1-Alkyl-2-acylglycerol ⇌ H+ + CMP + 1-Radyl-2-acyl-sn-glycero-3-phosphocholine  (cytosol)
   Genes: HFBJIN_07560